Terpenoid backbone biosynthesis in Lactiplantibacillus plantarum
Subsystem of Lactobacillus plantarum strain PC520 (Tjmoutinho/Lactobacillus), a genome-scale metabolic model of Lactiplantibacillus plantarum. It holds 9 reactions and 13 genes.
The model file names no subsystems; reactions are grouped by the subsystem or pathway that their identifiers have in BiGG, VMH, KEGG or MetaCyc, so a group may be only a fragment of its pathway.

- ATP + Mevalonic acid <-> ADP + H+ + 5-phosphomevalonate in the cytosol. ATP:(R)-mevalonate 5-phosphotransferase (EC 2.7.1.36), encoded by 1590_._601_._peg_._2013 or (1590_._601_._peg_._300 or 1590_._601_._peg_._3320 or 1590_._601_._peg_._510).
- ATP + H+ + 5-phosphomevalonate <-> ADP + 5-diphosphomevalonate in the cytosol. ATP:(R)-5-phosphomevalonate phosphotransferase (EC 2.7.4.2), encoded by 1590_._601_._peg_._2011.
- ATP + 5-diphosphomevalonate -> ADP + Phosphate + CO2 + Isopentenyldiphosphate in the cytosol. ATP:(R)-5-diphosphomevalonate carboxy-lyase (adding ATP; isopentenyl-diphosphate-forming) (EC 4.1.1.33), encoded by 1590_._601_._peg_._2012.
- Isopentenyldiphosphate + Farnesyldiphosphate -> PPi + H+ + Geranylgeranyl diphosphate in the cytosol. trans,trans-Farnesyl-diphosphate:isopentenyl-diphosphate farnesyltranstransferase (EC 2.5.1.29), encoded by (1590_._601_._peg_._1322 or 1590_._601_._peg_._1379) or 1590_._601_._peg_._1323.
- Isopentenyldiphosphate <-> DMAPP in the cytosol. Isopentenyl-diphosphate delta3-delta2-isomerase (EC 5.3.3.2), encoded by 1590_._601_._peg_._2010.
- Isopentenyldiphosphate + DMAPP -> PPi + H+ + Geranyldiphosphate in the cytosol. Dimethylallyl-diphosphate:isopentenyl-diphosphate (EC 2.5.1.1), encoded by 1590_._601_._peg_._1888.
- Isopentenyldiphosphate + Geranyldiphosphate -> PPi + H+ + Farnesyldiphosphate in the cytosol. Geranyl-diphosphate:isopentenyl-diphosphate geranyltrans-transferase (EC 2.5.1.10), encoded by 1590_._601_._peg_._1888 or 1590_._601_._peg_._1888.
- 8 Isopentenyldiphosphate + Farnesyldiphosphate <-> 8 PPi + 8 H+ + Bactoprenyl diphosphate in the cytosol. Undecaprenyl diphosphate synthase (EC 2.5.1.31), encoded by 1590_._601_._peg_._2274.
- 2 NAD + CoA + Mevalonic acid <-> 2 NADH + 2 H+ + HMG-CoA in the cytosol. (R)-Mevalonate:NAD+ oxidoreductase (CoA-acetylating) (EC 1.1.1.88), encoded by 1590_._601_._peg_._744.